Gut microbiome atlas model msp_0537: beta-Alanine metabolism
Organism: Alistipes sp. An31A & Marseille-P5061 & UBA1813 (metagenomic species pangenome msp_0537)
4 reactions.
The model file names no subsystems; reactions are grouped by the subsystem or pathway that their identifiers have in BiGG, VMH, KEGG or MetaCyc, so a group may be only a fragment of its pathway.

1. L-Aspartate 1-carboxy-lyase, EC 4.1.1.11, 4.1.1.15
   L-Aspartate + H+ => CO2 + beta-Alanine  (cytosol)

2. 3-Aminopropanoate:2-oxoglutarate aminotransferase, EC 2.6.1.19, 2.6.1.55
   2-Oxoglutarate + beta-Alanine <=> L-Glutamate + 3-Oxopropanoate  (cytosol)

3. (R)-Pantoate:beta-alanine ligase (AMP-forming), EC 6.3.2.1
   ATP + beta-Alanine + Pantoate => PPi + AMP + PAN  (cytosol)

4. Propanoyl-CoA:(acceptor) 2,3-oxidoreductase, EC 1.3.99.3
   Acrylyl-CoA + FADH2 => FAD + Propionyl-CoA  (cytosol)